Cardiolipin Biosynthesis CL(i-13:0/16:0/a-21:0/i-21:0) (SMP0315479)

Organism: Mus musculus
Category: Metabolite Pathway / Metabolic

Summary:
Cardiolipin (CL) is an important component of the inner mitochondrial membrane where it constitutes about 20% of the total lipid composition. It is essential for the optimal function of numerous enzymes that are involved in mitochondrial energy metabolism (Wikipedia). Cardiolipin biosynthesis occurs mainly in the mitochondria, but there also exists an alternative synthesis route for CDP-diacylglycerol that takes place in the endoplasmic reticulum. This second route may supplement this pathway. All membrane-localized enzymes are coloured dark green in the image. First, dihydroxyacetone phosphate (or glycerone phosphate) from glycolysis is used by the cytosolic enzyme glycerol-3-phosphate dehydrogenase [NAD(+)] to synthesize sn-glycerol 3-phosphate. Second, the mitochondrial outer membrane enzyme glycerol-3-phosphate acyltransferase esterifies an acyl-group to the sn-1 position of sn-glycerol 3-phosphate to form 1-acyl-sn-glycerol 3-phosphate (lysophosphatidic acid or LPA). Third, the enzyme 1-acyl-sn-glycerol-3-phosphate acyltransferase converts LPA into phosphatidic acid (PA or 1,2-diacyl-sn-glycerol 3-phosphate) by esterifying an acyl-group to the sn-2 position of the glycerol backbone. PA is then transferred to the inner mitochondrial membrane to continue cardiolipin synthesis. Fourth, magnesium-dependent phosphatidate cytidylyltransferase catalyzes the conversion of PA into CDP-diacylglycerol. Fifth, CDP-diacylglycerol--glycerol-3-phosphate 3-phosphatidyltransferase synthesizes phosphatidylglycerophosphate (PGP). Sixth, phosphatidylglycerophosphatase and protein-tyrosine phosphatase dephosphorylates PGP to form phosphatidylglycerol (PG). Last, cardiolipin synthase catalyzes the synthesis of cardiolipin by transferring a phosphatidyl group from a second CDP-diacylglycerol to PG. It requires a divalent metal cation cofactor.

References:
PMID 3027100, PMID 3755721, PMID 3015943, PMID 1721057, PMID 16682971, PMID 16141072